One subsystem of iHQW-TK_v2 (1) (AlCenme1/SM-GSMM-H.walsbyi), a genome-scale metabolic model of an organism or community that the file does not name: 3 reactions.
The model file names no subsystems; reactions are grouped by the subsystem or pathway that their identifiers have in BiGG, VMH, KEGG or MetaCyc, so a group may be only a fragment of its pathway.

1. Murein D,D-carboxypeptidase (murein5p3p) (periplasm), EC 3.4.16.4
   H2O + Two linked disacharide pentapeptide and tripeptide murein units (uncrosslinked, middle of chain) → D-Alanine + Two linked disacharide tetrapeptide and tripeptide murein units (uncrosslinked, middle of chain)  (periplasm)
   Rhea 51794; KEGG R09337; MetaNetX MNXR143209, MNXR_MDDCP5pp

2. Murein polymerizing transglycosylase
   2 Undecaprenyl-diphospho-N-acetylmuramoyl-(N-acetylglucosamine)-L-ala-D-glu-meso-2,6-diaminopimeloyl-D-ala-D-ala [cytosol] → 2 H+ [cytosol] + Two linked disacharide pentapeptide murein units (uncrosslinked, middle of chain) [periplasm] + 2 Undecaprenyl diphosphate [cytosol]
   Rhea 45050; KEGG R58209; MetaNetX MNXR143249, MNXR_MPTG

3. Murein crosslinking transpeptidase 1B:(A2pm->A2pm) (periplasm)
   Two linked disacharide pentapeptide murein units (uncrosslinked, middle of chain) → D-Alanyl-D-alanine + Two disacharide linked murein units, pentapeptide corsslinked tripeptide (A2pm->A2pm) (middle of chain)  (periplasm)
   Rhea 78594; KEGG R28057; MetaNetX MNXR143204, MNXR_MCTP1Bpp

Subsystem: Murein Biosynthesis